One subsystem of AGORA2 Staphylococcus epidermidis VCU144, a genome-scale metabolic model of Staphylococcus epidermidis VCU144, version 2.01: 82 reactions and 47 genes.

1. R07384
   CMP + 2 H+ + Plasmenylethanolamine <=> 1-Alkenyl-2-acylglycerol + CDP-ethanolamine(1-)  (cytosol)
   Genes: WP_002446226.1 or SEVCU144_RS08315

2. CDP-glycerol polyglycerophosphate glycerophosphotransferase
   N-Acetyl-beta-D-mannosaminyl-1,4-N-acetyl-D- glucosaminyldiphosphoundecaprenol + 45 CDPglycerol <=> 45 CMP + 45 H+ + Prenol-45n teichoic acid  (cytosol)
   Genes: SEVCU144_RS00035 and SEVCU144_RS08975

3. D-alanine-polyphosphoribitol ligase
   45 D-alanine + 45 ATP + Prenol-45n teichoic acid => 45 AMP + 45 H2O + 45 Diphosphate + Prenol-45n teichoic acid-alanine substituted  (cytosol)
   Genes: SEVCU144_RS06130 and (dltC or SEVCU144_RS06140) and SEVCU144_RS06145 and SEVCU144_RS06135

4. Teichoic acid D-alanine substituted export
   Peptidoglycan polymer (n-1 subunits) + Prenol-45n teichoic acid-alanine substituted <=> glycerol teichoic acid (n=45), linked, D-ala substituted + Undecaprenyl phosphate  (cytosol)
   Genes: (SEVCU144_RS00045 or SEVCU144_RS06495) and (SEVCU144_RS06500 or SEVCU144_RS00040)

5. UDP-N-acetylglucosamine:undecaprenylphosphate N-acetylglucosamine -1-phosphate transferase, EC 2.7.8.33
   UDP-N-acetyl-alpha-D-glucosamine(2-) + Undecaprenyl phosphate => UMP + Undecaprenyl diphospho N-acetyl-glucosamine  (cytosol)
   Genes: SEVCU144_RS00585

6. Minor teichoic acid synthesis (n=30)
   H2O + 30 UDP-N-acetyl-D-galactosamine(2-) + 30 UDPglucose <=> minor teichoic acid (acetylgalactosamine glucose phosphate, n=30) + 30 UDP + 30 UMP  (cytosol)

7. phospho-N-acetylmuramoyl-pentapeptide-transferase (gamma-glutamate), EC 2.7.8.13
   UDP-N-acetylmuramoyl-L-alanyl-gamma-D-glutamyl-L-lysyl-D-alanyl-D-alanine + Undecaprenyl phosphate => Undecaprenyl-diphospho-N-acetylmuramoyl-L-alanyl-gamma-D-glutamyl-L-lysyl-D-alanyl-D-alanine + UMP  (cytosol)
   Genes: SEVCU144_RS08315 or WP_002446226.1

8. UDP-N-acetylglucosamine-N-acetylmuramyl-(pentapeptide)pyrophosphoryl-undecaprenol N-acetylglucosamine transferase, EC 2.4.1.227
   Undecaprenyl-diphospho-N-acetylmuramoyl-L-alanyl-gamma-D-glutamyl-L-lysyl-D-alanyl-D-alanine + UDP-N-acetyl-alpha-D-glucosamine(2-) => H+ + Undecaprenyl-diphospho-N-acetylmuramoyl-(N-acetylglucosamine)-L-alanyl-gamma-D-glutamyl-L-lysyl-D-alanyl-D-alanine + UDP  (cytosol)
   Genes: SEVCU144_RS09970 or WP_002467698.1

9. glutamine synthetase (uaaGgla), EC 6.3.1.2
   ATP + Ammonium + Undecaprenyl-diphospho-N-acetylmuramoyl-(N-acetylglucosamine)-L-alanyl-gamma-D-glutamyl-L-lysyl-D-alanyl-D-alanine => ADP + H+ + phosphate + Undecaprenyl-diphospho-N-acetylmuramoyl-(N-acetylglucosamine)-L-alanyl-D-isoglutaminyl-L-lysyl-D-alanyl-D-alanine  (cytosol)
   Genes: SEVCU144_RS07080

10. phospho-N-acetylmuramoyl-pentapeptide-transferase (meso-2,6-diaminopimelate), EC 2.7.8.13
   Undecaprenyl phosphate + UDP-N-acetylmuramoyl-L-alanyl-D-glutamyl-meso-2,6-diaminopimeloyl-D-alanyl-D-alanine => Undecaprenyl-diphospho-N-acetylmuramoyl-L-alanyl-D-glutamyl-meso-2,6-diaminopimeloyl-D-alanyl-D-alanine + UMP  (cytosol)
   Genes: WP_002446226.1 or SEVCU144_RS08315

11. UDP-N-acetylglucosamine-N-acetylmuramyl-(pentapeptide)pyrophosphoryl-undecaprenol N-acetylglucosamine transferase, EC 2.4.1.227
   UDP-N-acetyl-alpha-D-glucosamine(2-) + Undecaprenyl-diphospho-N-acetylmuramoyl-L-alanyl-D-glutamyl-meso-2,6-diaminopimeloyl-D-alanyl-D-alanine => H+ + Undecaprenyl-diphospho-N-acetylmuramoyl-(N-acetylglucosamine)-L-ala-D-glu-meso-2,6-diaminopimeloyl-D-ala-D-ala + UDP  (cytosol)
   Genes: WP_002467698.1 or SEVCU144_RS09970

12. glutamine synthetase (uaagmda), EC 6.3.1.2
   ATP + Ammonium + Undecaprenyl-diphospho-N-acetylmuramoyl-(N-acetylglucosamine)-L-ala-D-glu-meso-2,6-diaminopimeloyl-D-ala-D-ala => ADP + H+ + phosphate + Undecaprenyl-diphospho-N-acetylmuramoyl-(N-acetylglucosamine)-L-alanyl-D-glutaminyl-meso-2,6-diaminopimeloyl-D-alanyl-D-alanine  (cytosol)
   Genes: SEVCU144_RS07080

13. Peptidoglycan subunit synthesis
   Peptidoglycan polymer (n-1 subunits) + H+ + Undecaprenyl-diphospho-N-acetylmuramoyl-(N-acetylglucosamine)-L-ala-D-glu-meso-2,6-diaminopimeloyl-D-ala-D-ala => Peptidoglycan polymer (n subunits) + CO2 + Undecaprenyl diphosphate  (cytosol)
   Genes: SEVCU144_RS06720 or SEVCU144_RS04035

14. undecaprenyl-diphosphatase, EC 3.6.1.27
   H2O + Undecaprenyl diphosphate => H+ + phosphate + Undecaprenyl phosphate  (cytosol)
   Genes: WP_002468455.1 or SEVCU144_RS03320

15. Teichoic acid glucose substituted export
   Peptidoglycan polymer (n-1 subunits) + Prenol-45n teichoic acid-glucose substituted <=> glycerol teichoic acid (n=45), linked, glucose substituted + Undecaprenyl phosphate  (cytosol)
   Genes: (SEVCU144_RS00045 or SEVCU144_RS06495) and (SEVCU144_RS06500 or SEVCU144_RS00040)

16. Teichoic acid unsubstituted export
   Peptidoglycan polymer (n-1 subunits) + Prenol-45n teichoic acid <=> glycerol teichoic acid (n=45), linked, unsubstituted + Undecaprenyl phosphate  (cytosol)
   Genes: (SEVCU144_RS00045 or SEVCU144_RS06495) and (SEVCU144_RS06500 or SEVCU144_RS00040)

17. Polyglycerol-phosphate alpha-glucosyltransferase
   Prenol-45n teichoic acid + 45 UDPglucose <=> 45 H+ + Prenol-45n teichoic acid-glucose substituted + 45 UDP  (cytosol)
   Genes: SEVCU144_RS01160 or SEVCU144_RS06815 or SEVCU144_RS05540 or SEVCU144_RS07920 or SEVCU144_RS01165

18. Ethanolamine ammonia-lyase, EC 4.3.1.7
   Ethanolamine => Acetaldehyde + Ammonium  (cytosol)
   Genes: WP_002468100.1 or SEVCU144_RS06320

19. glucosamine-1-phosphate N-acetyltransferase, EC 2.3.1.157
   Acetyl-CoA + D-Glucosamine 1-phosphate => N-Acetyl-D-glucosamine 1-phosphate + CoA + H+  (cytosol)
   Genes: 904347.3.2065_5_4.peg

20. glutamine synthetase (uaaAgld), EC 6.3.1.2
   ATP + Ammonium + Undecaprenyl-diphospho-N-acetylmuramoyl-(N-acetylglucosamine)-L-alanyl-D-glutamyl-L-lysyl-D-alanyl-D-alanine => ADP + H+ + phosphate + Undecaprenyl-diphospho-N-acetylmuramoyl-(N-acetylglucosamine)-L-alanyl-D-glutaminyl-L-lysyl-D-alanyl-D-alanine  (cytosol)
   Genes: SEVCU144_RS07080

21. Hexadecanoyl(palmitoyl)-glycerol-3-phosphate O-acyltransferase
   Glycerol 3-phosphate + fa6coa,Iso-C16:0 CoA Isohexadecanoyl-CoA <=> 1-hexadecanoyl-sn-glycerol 3-phosphate + CoA  (cytosol)
   Genes: WP_001831258.1 or (SEVCU144_RS03070 and SEVCU144_RS08550)

22. isoheptadecanoyl-UDP-glucosyltransferase (monoglucosyl)
   1,2-Diisoheptadecanoyl-sn-glycerol + UDPglucose <=> H+ + Monoglucosyl-1,2 diisoheptadecanoylglycerol + UDP  (cytosol)
   Genes: SEVCU144_RS04775

23. isoheptadecanoyl-UDP-glucosyltransferase (diglucosyl)
   Monoglucosyl-1,2 diisoheptadecanoylglycerol + UDPglucose <=> Diglucosyl-1,2 diisoheptadecanoylglycerol + H+ + UDP  (cytosol)
   Genes: SEVCU144_RS04775

24. isoheptadecanoyl-lipoteichoic acid synthesis (n=24), linked, unsubstituted, EC 2.7.8.12
   24 CDPglycerol + Diglucosyl-1,2 diisoheptadecanoylglycerol <=> 24 CMP + 24 H+ + Isoheptadecanoyllipoteichoic acid (n=24), linked, unsubstituted  (cytosol)
   Genes: SEVCU144_RS08975

25. Isoheptadecanoyl-lipoteichoic acid synthesis n=24 linked glucose substituted
   Isoheptadecanoyllipoteichoic acid (n=24), linked, unsubstituted + 24 UDPglucose <=> 24 H+ + Isoheptadecanoyllipoteichoic acid (n=24), linked, glucose substituted + 24 UDP  (cytosol)
   Genes: SEVCU144_RS01165 or SEVCU144_RS07920 or SEVCU144_RS05540 or SEVCU144_RS06815 or SEVCU144_RS01160

26. Isoheptadecanoyl-lipoteichoic acid synthesis n=24 unlinked D-alanine substituted
   24 D-alanine + 24 ATP + Isoheptadecanoyllipoteichoic acid (n=24), linked, unsubstituted => 24 AMP + 24 H2O + Isoheptadecanoyllipoteichoic acid (n=24), linked, D-alanine substituted + 24 Diphosphate  (cytosol)
   Genes: SEVCU144_RS06145

27. isoheptadecanoyl-lipoteichoic acid synthesis (n=24), linked, N-acetylglucosamine substituted, EC 2.7.8.-
   Isoheptadecanoyllipoteichoic acid (n=24), linked, unsubstituted + 24 UDP-N-acetyl-alpha-D-glucosamine(2-) <=> 24 H+ + Isoheptadecanoyllipoteichoic acid (n=24), linked, N-acetyl-D-glucosamine + 24 UDP  (cytosol)
   Genes: SEVCU144_RS00585

28. isopentadecanoyl-UDP-glucosyltransferase (monoglucosyl)
   1,2-Diisopentadecanoyl-sn-glycerol + UDPglucose <=> H+ + Monoglucosyl-1,2 diisopentadecanoylglycerol + UDP  (cytosol)
   Genes: SEVCU144_RS04775

29. isopentadecanoyl-UDP-glucosyltransferase (diglucosyl)
   Monoglucosyl-1,2 diisopentadecanoylglycerol + UDPglucose <=> Diglucosyl-1,2 diisopentadecanoylglycerol + H+ + UDP  (cytosol)
   Genes: SEVCU144_RS04775

30. isopentadecanoyl-lipoteichoic acid synthesis (n=24), linked, unsubstituted, EC 2.7.8.12
   24 CDPglycerol + Diglucosyl-1,2 diisopentadecanoylglycerol <=> 24 CMP + 24 H+ + Isopentadecanoyllipoteichoic acid (n=24), linked, unsubstituted  (cytosol)
   Genes: SEVCU144_RS08975

31. Isopentadecanoyl-lipoteichoic acid synthesis n=24 linked glucose substituted
   Isopentadecanoyllipoteichoic acid (n=24), linked, unsubstituted + 24 UDPglucose <=> 24 H+ + Isopentadecanoyllipoteichoic acid (n=24), linked, glucose substituted + 24 UDP  (cytosol)
   Genes: SEVCU144_RS06815 or SEVCU144_RS01160 or SEVCU144_RS05540 or SEVCU144_RS07920 or SEVCU144_RS01165

32. Isopentadecanoyl-lipoteichoic acid synthesis n=24 unlinked D-alanine substituted
   24 D-alanine + 24 ATP + Isopentadecanoyllipoteichoic acid (n=24), linked, unsubstituted => 24 AMP + 24 H2O + Isopentadecanoyllipoteichoic acid (n=24), linked, D-alanine substituted + 24 Diphosphate  (cytosol)
   Genes: SEVCU144_RS06145

33. isopentadecanoyl-lipoteichoic acid synthesis (n=24), linked, N-acetylglucosamine substituted, EC 2.7.8.-
   Isopentadecanoyllipoteichoic acid (n=24), linked, unsubstituted + 24 UDP-N-acetyl-alpha-D-glucosamine(2-) <=> 24 H+ + Isopentadecanoyllipoteichoic acid (n=24), linked, N-acetyl-D-glucosamine + 24 UDP  (cytosol)
   Genes: SEVCU144_RS00585

34. isotetradecanoyl-UDP-glucosyltransferase (monoglucosyl)
   1,2-Diisotetradecanoyl-sn-glycerol + UDPglucose <=> H+ + Monoglucosyl-1,2 diisotetradecanoylglycerol + UDP  (cytosol)
   Genes: SEVCU144_RS04775

35. isotetradecanoyl-UDP-glucosyltransferase (diglucosyl)
   Monoglucosyl-1,2 diisotetradecanoylglycerol + UDPglucose <=> Diglucosyl-1,2 diisotetradecanoylglycerol + H+ + UDP  (cytosol)
   Genes: SEVCU144_RS04775

36. isotetradecanoyl-lipoteichoic acid synthesis (n=24), linked, unsubstituted, EC 2.7.8.12
   24 CDPglycerol + Diglucosyl-1,2 diisotetradecanoylglycerol <=> 24 CMP + 24 H+ + Isotetradecanoyllipoteichoic acid (n=24), linked, unsubstituted  (cytosol)
   Genes: SEVCU144_RS08975

37. Isotetradecanoyl-lipoteichoic acid synthesis n=24 linked glucose substituted
   Isotetradecanoyllipoteichoic acid (n=24), linked, unsubstituted + 24 UDPglucose <=> 24 H+ + Isotetradecanoyllipoteichoic acid (n=24), linked, glucose substituted + 24 UDP  (cytosol)
   Genes: SEVCU144_RS01165 or SEVCU144_RS07920 or SEVCU144_RS05540 or SEVCU144_RS06815 or SEVCU144_RS01160

38. Isotetradecanoyl-lipoteichoic acid synthesis n=24 unlinked D-alanine substituted
   24 D-alanine + 24 ATP + Isotetradecanoyllipoteichoic acid (n=24), linked, unsubstituted => 24 AMP + 24 H2O + Isotetradecanoyllipoteichoic acid (n=24), linked, D-alanine substituted + 24 Diphosphate  (cytosol)
   Genes: SEVCU144_RS06145

39. isotetradecanoyl-lipoteichoic acid synthesis (n=24), linked, N-acetylglucosamine substituted, EC 2.7.8.-
   Isotetradecanoyllipoteichoic acid (n=24), linked, unsubstituted + 24 UDP-N-acetyl-alpha-D-glucosamine(2-) <=> 24 H+ + Isotetradecanoyllipoteichoic acid (n=24), linked, N-acetyl-D-glucosamine + 24 UDP  (cytosol)
   Genes: SEVCU144_RS00585

40. isohexadecanoyl-UDP-glucosyltransferase (monoglucosyl)
   1,2-Diisohexadecanoyl-sn-glycerol + UDPglucose <=> H+ + Monoglucosyl-1,2 diisohexadecanoylglycerol + UDP  (cytosol)
   Genes: SEVCU144_RS04775

41. isohexadecanoyl-UDP-glucosyltransferase (diglucosyl)
   Monoglucosyl-1,2 diisohexadecanoylglycerol + UDPglucose <=> Diglucosyl-1,2 diisohexadecanoylglycerol + H+ + UDP  (cytosol)
   Genes: SEVCU144_RS04775

42. isohexadecanoyl-lipoteichoic acid synthesis (n=24), linked, unsubstituted, EC 2.7.8.12
   24 CDPglycerol + Diglucosyl-1,2 diisohexadecanoylglycerol <=> 24 CMP + 24 H+ + Isohexadecanoyllipoteichoic acid (n=24), linked, unsubstituted  (cytosol)
   Genes: SEVCU144_RS08975

43. Isohexadecanoyl-lipoteichoic acid synthesis n=24 linked glucose substituted
   Isohexadecanoyllipoteichoic acid (n=24), linked, unsubstituted + 24 UDPglucose <=> 24 H+ + Isohexadecanoyllipoteichoic acid (n=24), linked, glucose substituted + 24 UDP  (cytosol)
   Genes: SEVCU144_RS07920 or SEVCU144_RS06815 or SEVCU144_RS01160 or SEVCU144_RS05540 or SEVCU144_RS01165

44. Isohexadecanoyl-lipoteichoic acid synthesis n=24 unlinked D-alanine substituted
   24 D-alanine + 24 ATP + Isohexadecanoyllipoteichoic acid (n=24), linked, unsubstituted => 24 AMP + 24 H2O + Isohexadecanoyllipoteichoic acid (n=24), linked, D-alanine substituted + 24 Diphosphate  (cytosol)
   Genes: SEVCU144_RS06145

45. isohexadecanoyl-lipoteichoic acid synthesis (n=24), linked, N-acetylglucosamine substituted, EC 2.7.8.-
   Isohexadecanoyllipoteichoic acid (n=24), linked, unsubstituted + 24 UDP-N-acetyl-alpha-D-glucosamine(2-) <=> 24 H+ + Isohexadecanoyllipoteichoic acid (n=24), linked, N-acetyl-D-glucosamine + 24 UDP  (cytosol)
   Genes: SEVCU144_RS00585

46. Myristoyl-UDP-glucosyltransferase monoglucosyl
   1,2-Diacyl-sn-glycerol (ditetradecanoyl, n-C14:0) + UDPglucose <=> H+ + Monoglucosyl-1,2 dimyristoylglycerol + UDP  (cytosol)
   Genes: SEVCU144_RS04775

47. Myristoyl-UDP-glucosyltransferase diglucosyl
   Monoglucosyl-1,2 dimyristoylglycerol + UDPglucose <=> Diglucosyl-1,2 dimyristoylglycerol + H+ + UDP  (cytosol)
   Genes: SEVCU144_RS04775

48. myristoyl-lipoteichoic acid synthesis (n=24), linked, unsubstituted, EC 2.7.8.12
   24 CDPglycerol + Diglucosyl-1,2 dimyristoylglycerol <=> 24 CMP + 24 H+ + Myristoyllipoteichoic acid (n=24), linked, unsubstituted  (cytosol)
   Genes: SEVCU144_RS08975

49. Myristoyl-lipoteichoic acid synthesis n=24 linked glucose substituted
   Myristoyllipoteichoic acid (n=24), linked, unsubstituted + 24 UDPglucose <=> 24 H+ + Myristoyllipoteichoic acid (n=24), linked, glucose substituted + 24 UDP  (cytosol)
   Genes: SEVCU144_RS01165 or SEVCU144_RS07920 or SEVCU144_RS06815 or SEVCU144_RS01160 or SEVCU144_RS05540

50. Myristoyl-lipoteichoic acid synthesis n=24 unlinked D-alanine substituted
   24 D-alanine + 24 ATP + Myristoyllipoteichoic acid (n=24), linked, unsubstituted => 24 AMP + 24 H2O + Myristoyllipoteichoic acid (n=24), linked, D-alanine substituted + 24 Diphosphate  (cytosol)
   Genes: SEVCU144_RS06145

51. myristoyl-lipoteichoic acid synthesis (n=24), linked, N-acetylglucosamine substituted, EC 2.7.8.-
   Myristoyllipoteichoic acid (n=24), linked, unsubstituted + 24 UDP-N-acetyl-alpha-D-glucosamine(2-) <=> 24 H+ + Myristoyllipoteichoic acid (n=24), linked, N-acetyl-D-glucosamine + 24 UDP  (cytosol)
   Genes: SEVCU144_RS00585

52. phosphoglucosamine mutase, EC 5.4.2.10
   D-Glucosamine 1-phosphate <=> D-Glucosamine 6-phosphate  (cytosol)
   Genes: 904347.3.1196_3.peg or 904347.3.1379_3.peg

53. Palmitoyl-UDP-glucosyltransferase monoglucosyl
   1,2-Diacyl-sn-glycerol (dihexadecanoyl, n-C16:0) + UDPglucose <=> H+ + Monoglucosyl-1,2 dipalmitoylglycerol + UDP  (cytosol)
   Genes: SEVCU144_RS04775

54. Palmitoyl-UDP-glucosyltransferase diglucosyl
   Monoglucosyl-1,2 dipalmitoylglycerol + UDPglucose <=> Diglucosyl-1,2 dipalmitoylglycerol + H+ + UDP  (cytosol)
   Genes: SEVCU144_RS04775

55. palmitoyl-lipoteichoic acid synthesis (n=24), linked, unsubstituted, EC 2.7.8.12
   24 CDPglycerol + Diglucosyl-1,2 dipalmitoylglycerol <=> 24 CMP + 24 H+ + Palmitoyllipoteichoic acid (n=24), linked, unsubstituted  (cytosol)
   Genes: SEVCU144_RS08975

56. Palmitoyl-lipoteichoic acid synthesis n=24 linked glucose substituted
   Palmitoyllipoteichoic acid (n=24), linked, unsubstituted + 24 UDPglucose <=> 24 H+ + Palmitoyllipoteichoic acid (n=24), linked, glucose substituted + 24 UDP  (cytosol)
   Genes: SEVCU144_RS07920 or SEVCU144_RS06815 or SEVCU144_RS01160 or SEVCU144_RS05540 or SEVCU144_RS01165

57. Palmitoyl-lipoteichoic acid synthesis n=24 unlinked D-alanine substituted
   24 D-alanine + 24 ATP + Palmitoyllipoteichoic acid (n=24), linked, unsubstituted => 24 AMP + 24 H2O + Palmitoyllipoteichoic acid (n=24), linked, D-alanine substituted + 24 Diphosphate  (cytosol)
   Genes: SEVCU144_RS06145

58. palmitoyl-lipoteichoic acid synthesis (n=24), linked, N-acetylglucosamine substituted, EC 2.7.8.-
   Palmitoyllipoteichoic acid (n=24), linked, unsubstituted + 24 UDP-N-acetyl-alpha-D-glucosamine(2-) <=> 24 H+ + Palmitoyllipoteichoic acid (n=24), linked, N-acetyl-D-glucosamine + 24 UDP  (cytosol)
   Genes: SEVCU144_RS00585

59. Stearoyl-glycerol-3-phosphate O-acyltransferase
   Glycerol 3-phosphate + Stearoyl-CoA (n-C18:0CoA) => 1-octadecanoyl-sn-glycerol 3-phosphate + CoA  (cytosol)
   Genes: WP_001831258.1 or (SEVCU144_RS03070 and SEVCU144_RS08550)

60. Stearoyl-UDP-glucosyltransferase monoglucosyl
   1,2-Diacyl-sn-glycerol (dioctadecanoyl, n-C18:0) + UDPglucose => H+ + Monoglucosyl-1,2 distearoylglycerol + UDP  (cytosol)
   Genes: SEVCU144_RS04775

61. Stearoyl-UDP-glucosyltransferase diglucosyl
   Monoglucosyl-1,2 distearoylglycerol + UDPglucose => Diglucosyl-1,2 distearoylglycerol + H+ + UDP  (cytosol)
   Genes: SEVCU144_RS04775

62. stearoyl-lipoteichoic acid synthesis (n=24), linked, unsubstituted, EC 2.7.8.12
   24 CDPglycerol + Diglucosyl-1,2 distearoylglycerol <=> 24 CMP + 24 H+ + Stearoyllipoteichoic acid (n=24), linked, unsubstituted  (cytosol)
   Genes: SEVCU144_RS08975

63. Stearoyl-lipoteichoic acsd synthesis n=24 linked glucose substituted
   Stearoyllipoteichoic acid (n=24), linked, unsubstituted + 24 UDPglucose <=> 24 H+ + Stearoyllipoteichoic acid (n=24), linked, glucose substituted + 24 UDP  (cytosol)
   Genes: SEVCU144_RS07920 or SEVCU144_RS06815 or SEVCU144_RS05540 or SEVCU144_RS01160 or SEVCU144_RS01165

64. Stearoyl-lipoteichoic acid synthesis n=24 unlinked D-alanine substituted
   24 D-alanine + 24 ATP + Stearoyllipoteichoic acid (n=24), linked, unsubstituted => 24 AMP + 24 H2O + 24 Diphosphate + Stearoyllipoteichoic acid (n=24), linked, D-alanine substituted  (cytosol)
   Genes: SEVCU144_RS06145

65. stearoyl-lipoteichoic acid synthesis (n=24), linked, N-acetylglucosamine substituted, EC 2.7.8.-
   Stearoyllipoteichoic acid (n=24), linked, unsubstituted + 24 UDP-N-acetyl-alpha-D-glucosamine(2-) <=> 24 H+ + Stearoyllipoteichoic acid (n=24), linked, N-acetyl-D-glucosamine + 24 UDP  (cytosol)
   Genes: SEVCU144_RS00585

66. Tetradecanoyl-CoA(myristoyl)-glycerol-3-phosphate O-acyltransferase
   Glycerol 3-phosphate + Tetradecanoyl-CoA (n-C14:0CoA) <=> 1-tetradecanoyl-sn-glycerol 3-phosphate + CoA  (cytosol)
   Genes: WP_001831258.1 or (SEVCU144_RS03070 and SEVCU144_RS08550)

67. anteisopentadecanoyl-lipoteichoic acid synthesis (n=24), linked, unsubstituted, EC 2.7.8.12
   24 CDPglycerol + Diglucosyl-1,2 dianteisopentadecanoylglycerol <=> Anteisopentadecanoyllipoteichoic acid (n=24), linked, unsubstituted + 24 CMP + 24 H+  (cytosol)
   Genes: SEVCU144_RS08975

68. Anteisopentadecanoyl-lipoteichoic acid synthesis n=24 linked glucose substituted
   Anteisopentadecanoyllipoteichoic acid (n=24), linked, unsubstituted + 24 UDPglucose <=> Anteisopentadecanoyllipoteichoic acid (n=24), linked, glucose substituted + 24 H+ + 24 UDP  (cytosol)
   Genes: SEVCU144_RS06815 or SEVCU144_RS05540 or SEVCU144_RS01160 or SEVCU144_RS07920 or SEVCU144_RS01165

69. Anteisopentadecanoyl-lipoteichoic acid synthesis n=24 unlinked D-alanine substituted
   Anteisopentadecanoyllipoteichoic acid (n=24), linked, unsubstituted + 24 D-alanine + 24 ATP => Anteisopentadecanoyllipoteichoic acid (n=24), linked, D-alanine substituted + 24 AMP + 24 H2O + 24 Diphosphate  (cytosol)
   Genes: SEVCU144_RS06145

70. anteisopentadecanoyl-lipoteichoic acid synthesis (n=24), linked, N-acetylglucosamine substituted, EC 2.7.8.-
   Anteisopentadecanoyllipoteichoic acid (n=24), linked, unsubstituted + 24 UDP-N-acetyl-alpha-D-glucosamine(2-) <=> Anteisopentadecanoyllipoteichoic acid (n=24), linked, N-acetyl-D-glucosamine + 24 H+ + 24 UDP  (cytosol)
   Genes: SEVCU144_RS00585

71. anteisoheptadecanoyl-lipoteichoic acid synthesis (n=24), linked, unsubstituted, EC 2.7.8.12
   24 CDPglycerol + Diglucosyl-1,2 dianteisoheptadecanoylglycerol <=> Anteisoheptadecanoyllipoteichoic acid (n=24), linked, unsubstituted + 24 CMP + 24 H+  (cytosol)
   Genes: SEVCU144_RS08975

72. Anteisoheptadecanoyl-lipoteichoic acid synthesis n=24 linked glucose substituted
   Anteisoheptadecanoyllipoteichoic acid (n=24), linked, unsubstituted + 24 UDPglucose <=> Anteisoheptadecanoyllipoteichoic acid (n=24), linked, glucose substituted + 24 H+ + 24 UDP  (cytosol)
   Genes: SEVCU144_RS01165 or SEVCU144_RS07920 or SEVCU144_RS05540 or SEVCU144_RS06815 or SEVCU144_RS01160

73. Anteisoheptadecanoyl-lipoteichoic acid synthesis n=24 unlinked D-alanine substituted
   Anteisoheptadecanoyllipoteichoic acid (n=24), linked, unsubstituted + 24 D-alanine + 24 ATP => Anteisoheptadecanoyllipoteichoic acid (n=24), linked, D-alanine substituted + 24 AMP + 24 H2O + 24 Diphosphate  (cytosol)
   Genes: SEVCU144_RS06145

74. anteisoheptadecanoyl-lipoteichoic acid synthesis (n=24), linked, N-acetylglucosamine substituted, EC 2.7.8.-
   Anteisoheptadecanoyllipoteichoic acid (n=24), linked, unsubstituted + 24 UDP-N-acetyl-alpha-D-glucosamine(2-) <=> Anteisoheptadecanoyllipoteichoic acid (n=24), linked, N-acetyl-D-glucosamine + 24 H+ + 24 UDP  (cytosol)
   Genes: SEVCU144_RS00585

75. UDP-N-acetylenolpyruvoylglucosamine reductase, EC 1.1.1.158
   H+ + NADPH + UDP-N-acetyl-3-O-(1-carboxyvinyl)-D-glucosamine => NADP+ + UDP-N-acetylmuramate  (cytosol)
   Genes: SEVCU144_RS00540 or murB

76. UDP-N-acetylmuramoyl-L-alanine synthetase, EC 6.3.2.8
   L-alanine + ATP + UDP-N-acetylmuramate => ADP + H+ + phosphate + UDP-N-acetylmuramoyl-L-alanine  (cytosol)
   Genes: (murT or SEVCU144_RS04145) or WP_002467613.1

77. UDP-N-acetylmuramoyl-L-alanyl-D-glutamate synthetase, EC 6.3.2.9
   ATP + D-Glutamate + UDP-N-acetylmuramoyl-L-alanine => ADP + H+ + phosphate + UDP-N-acetylmuramoyl-L-alanyl-D-glutamate  (cytosol)
   Genes: WP_002467868.1 or SEVCU144_RS08320

78. UDP-N-acetylmuramoyl-L-alanyl-D-glutamate:L-lysine ligase
   ATP + L-lysine + UDP-N-acetylmuramoyl-L-alanyl-D-glutamate <=> ADP + H+ + phosphate + UDP-N-acetylmuramoyl-L-alanyl-alpha-D-glutamyl-L-lysine  (cytosol)
   Genes: SEVCU144_RS03605 or EQW00_RS06500

79. UDP-N-acetylmuramoyl-L-alanyl-D-glutamyl-meso-2,6-diaminopimelate synthetase, EC 6.3.2.13
   meso-2,6-Diaminoheptanedioate + ATP + UDP-N-acetylmuramoyl-L-alanyl-D-glutamate => ADP + H+ + phosphate + UDP-N-acetylmuramoyl-L-alanyl-D-gamma-glutamyl-meso-2,6-diaminopimelate  (cytosol)

80. UDP-N-acetylmuramoyl-L-alanyl-D-glutamyl-meso-2,6-diaminopimeloyl-D-alanyl-D-alanine synthetase, EC 6.3.2.15
   D-Alanyl-D-alanine + ATP + UDP-N-acetylmuramoyl-L-alanyl-D-gamma-glutamyl-meso-2,6-diaminopimelate => ADP + H+ + phosphate + UDP-N-acetylmuramoyl-L-alanyl-D-glutamyl-meso-2,6-diaminopimeloyl-D-alanyl-D-alanine  (cytosol)
   Genes: WP_002468334.1

81. Undecaprenyl diphosphate synthase, EC 2.5.1.31
   Farnesyl diphosphate + 8 Isopentenyl diphosphate => 8 Diphosphate + Undecaprenyl diphosphate  (cytosol)
   Genes: SEVCU144_RS01875

82. URFGTT, EC 2.1.1.-
   2-Octaprenyl-6-methoxy-1,4-benzoquinone + S-Adenosyl-L-methionine => 2-Octaprenyl-3-methyl-6-methoxy-1,4-benzoquinone + S-Adenosyl-L-homocysteine + H+  (cytosol)
   Genes: 904347.3.1539_13.peg

Genes: SEVCU144_RS00585, SEVCU144_RS06130, dltC, SEVCU144_RS06140, SEVCU144_RS06145, SEVCU144_RS06135, SEVCU144_RS03605, EQW00_RS06500, WP_002446226.1, SEVCU144_RS08315, SEVCU144_RS00035, SEVCU144_RS08975, WP_002468100.1, SEVCU144_RS06320, 904347.3.2065_5_4.peg, SEVCU144_RS07080, WP_001831258.1, SEVCU144_RS03070, SEVCU144_RS08550, SEVCU144_RS04775, SEVCU144_RS06720, SEVCU144_RS04035, 904347.3.1196_3.peg, 904347.3.1379_3.peg, SEVCU144_RS01160, SEVCU144_RS06815, SEVCU144_RS05540, SEVCU144_RS07920, SEVCU144_RS01165, SEVCU144_RS00045, SEVCU144_RS06495, SEVCU144_RS06500, SEVCU144_RS00040, SEVCU144_RS09970, WP_002467698.1, WP_002467868.1, SEVCU144_RS08320, murT, SEVCU144_RS04145, WP_002467613.1, SEVCU144_RS00540, murB, WP_002468455.1, SEVCU144_RS03320, SEVCU144_RS01875, WP_002468334.1, 904347.3.1539_13.peg

Subsystem: Cell wall biosynthesis